One subsystem of Mus musculus (BaloniLab/iMiceBrain), a genome-scale metabolic model of Mus musculus: 48 reactions and 89 genes.

reaction | equation | compartment | EC | gene rule | PMID
Myo Inositol 1 phosphate synthase | D-Glucose 6-Phosphate -> 1D-Myo-Inositol 1-Phosphate | cytoplasm | 5.5.1.4 | Isyna1 | -
Myo-inositol 1-phosphatase | Water + 1D-Myo-Inositol 1-Phosphate -> Orthophosphate + Myo-Inositol | cytoplasm | 3.1.3.25 | Impa1 or Impa2 or Mtmr1 or Mtmr2 | -
Phosphatidylinositol 4-phosphate phospholipase C, nucleus | Water + 1-Phosphatidyl-1D-Myo-Inositol 4-Phosphate -> Proton + Diglyceride + (1R,2R,3R,4R,5R,6S)-2,3,5,6-Tetrahydroxy-4-(Phosphonatooxy)Cyclohexyl Phosphate | nucleus | - | Plcb1 | -
Phosphatidylinositol phospholipase C, nucleus | Water + 1-Phosphatidyl-1D-Myo-Inositol -> Proton + Diglyceride + 1D-Myo-Inositol 1-Phosphate | nucleus | - | Plcb1 | -
5-diphosphoinositol-1,2,3,4,6-pentakisphosphate diphosphohydrolase, nuclear | Water + 5-Diphosphoinositol Pentakisphosphate -> Proton + Myo-Inositol Hexakisphosphate + Orthophosphate | nucleus | 3.6.1.52 | Ip6k2 or Ip6k1 or Ip6k3 | -
1D-myo-inositol-3-phosphate lyase (isomerizing) | D-Glucose 6-Phosphate -> 1D-Myo-Inositol 3-Phosphate | cytoplasm | 5.5.1.4 | Isyna1 | -
1D-myo-Inositol 3-phosphate phosphohydrolase | Water + 1D-Myo-Inositol 3-Phosphate -> Orthophosphate + Myo-Inositol | cytoplasm | 3.1.3.25 | Impa1 or Impa2 | -
HMR 8395 | Phosphatidylethanolamine + Phosphoethanolaminyl-Trimannosyl-Glucosaminyl-Acylphosphatidylinositol (H6) -> (Phosphoethanolaminyl-Mannosyl),(Phosphoethanolaminyl)-Dimannosyl-Glucosaminyl-Acylphosphatidylinositol (H7) + 1,2-Diacylglycerol-Ld-Pe-Pool | endoplasmic_reticulum | - | Pigf or Pigg | -
HMR 8399 | Phosphatidylethanolamine + (Phosphoethanolaminyl-Mannosyl),(Phosphoethanolaminyl)-Dimannosyl-Glucosaminyl-Acylphosphatidylinositol (H7) -> Gpi Heparan Sulfate + 1,2-Diacylglycerol-Ld-Pe-Pool | endoplasmic_reticulum | - | Pign | -
HMR 8397 | Phosphatidylethanolamine + Phosphoethanolaminyl-Trimannosyl-Glucosaminyl-Acylphosphatidylinositol (H6) -> (Phosphoethanolaminyl-Dimannosyl),(Phosphoethanolaminyl)-Mannosyl-Glucosaminyl-Acylphosphatidylinositol (H7) + 1,2-Diacylglycerol-Ld-Pe-Pool | endoplasmic_reticulum | - | Pign | -
D-myo-Inositol 1,3,4,5-tetrakisphosphate 5-phosphohydrolase | Water + 1D-Myo-Inositol 1,3,4,5-Tetrakisphosphate -> Orthophosphate + 1D-Myo-Inositol 1,3,4-Trisphosphate | cytoplasm | - | Inpp5d or Synj1 or Inppl1 or Inpp5j or Inpp5b or Inpp5e or Inpp5a | -
D-myo-Inositol 1,3,4-trisphosphate 1-phosphohydrolase | Water + 1D-Myo-Inositol 1,3,4-Trisphosphate -> Orthophosphate + 1D-Myo-Inositol 3,4-Bisphosphate | cytoplasm | 3.1.3.57 | Inpp1 | -
D-myo-Inositol-3,4-bisphosphate 4-phosphohydrolase | Water + 1D-Myo-Inositol 3,4-Bisphosphate -> Orthophosphate + 1D-Myo-Inositol 3-Phosphate | cytoplasm | 3.1.3.66 | Inpp4a or Inpp4b | -
Inositol-tetrakisphosphate 1-kinase | Adenosine Triphosphate + 1D-Myo-Inositol 1,3,4-Trisphosphate -> Adenosine Diphosphate + Proton + 1D-Myo-Inositol 1,3,4,5-Tetrakisphosphate | cytoplasm | - | Itpk1 | -
D-myo-Inositol 1,3,4,5-tetrakisphosphate 3-phosphohydrolase | Water + 1D-Myo-Inositol 1,3,4,5-Tetrakisphosphate -> Orthophosphate + 1D-Myo-Inositol 1,4,5-Trisphosphate | cytoplasm | - | Minpp1 | -
Inositol-1,4,5-trisphosphate 3-kinase | Adenosine Triphosphate + 1D-Myo-Inositol 1,4,5-Trisphosphate -> Adenosine Diphosphate + Proton + 1D-Myo-Inositol 1,3,4,5-Tetrakisphosphate | cytoplasm | - | Itpka or Itpkc or Itpkb | -
D-myo-Inositol-1,4,5-trisphosphate 5-phosphohydrolase | Water + 1D-Myo-Inositol 1,4,5-Trisphosphate -> Orthophosphate + (1R,2R,3R,4R,5R,6S)-2,3,5,6-Tetrahydroxy-4-(Phosphonatooxy)Cyclohexyl Phosphate | cytoplasm | - | Inpp5d or Synj1 or Inppl1 or Inpp5j or Inpp5b or Inpp5e or Inpp5a | -
D-myo-Inositol-1,4-bisphosphate 1-phosphohydrolase | Water + (1R,2R,3R,4R,5R,6S)-2,3,5,6-Tetrahydroxy-4-(Phosphonatooxy)Cyclohexyl Phosphate -> Orthophosphate + 1D-Myo-Inositol 4-Phosphate | cytoplasm | 3.1.3.57 | Inpp1 | -
1D-myo-Inositol 4-phosphate phosphohydrolase | Water + 1D-Myo-Inositol 4-Phosphate -> Orthophosphate + Myo-Inositol | cytoplasm | 3.1.3.25 | Impa1 or Impa2 | -
Phosphatidylinositol-3,4,5-trisphosphate 3-phosphatase | Water + 1-Phosphatidyl-1D-Myo-Inositol 3,4,5-Trisphosphate -> Orthophosphate + Phosphatidylinositol 4,5-Bisphosphate | cytoplasm | - | Pten | -
Phosphatidylinositol 4,5-bisphosphate 3-kinase | Adenosine Triphosphate + Phosphatidylinositol 4,5-Bisphosphate -> Adenosine Diphosphate + Proton + 1-Phosphatidyl-1D-Myo-Inositol 3,4,5-Trisphosphate | cytoplasm | - | (Pik3cb and Pik3r1) or (Pik3cd and Pik3r3) or (Pik3r2 and Pik3ca) or (Pik3cd and Pik3r1) or (Pik3r2 and Pik3cb) or (Pik3r1 and Pik3ca) or (Hcst and Pik3cg) or (Pik3r5 and Pik3cg) or (Pik3r1 and Pik3cd) or (Pik3ca and Pik3r1) or (Pik3ca and Pik3r3) or (Pik3cb and Pik3r3) or (Pik3cd and Pik3r2) or (Pik3r1 and Pik3cb) | -
Phosphatidylinositol-3,4,5-trisphosphate 5-phosphatase | Water + 1-Phosphatidyl-1D-Myo-Inositol 3,4,5-Trisphosphate -> Orthophosphate + 1-Phosphatidyl-1D-Myo-Inositol 3,4-Bisphosphate | cytoplasm | - | Inpp5b or Inpp5j or Inpp5d or Inppl1 or Synj2 or Inpp5e or Synj1 or Inpp5a | -
Phosphatidylinositol 3,4-bisphosphate 5-kinase | Adenosine Triphosphate + 1-Phosphatidyl-1D-Myo-Inositol 3,4-Bisphosphate -> Adenosine Diphosphate + Proton + 1-Phosphatidyl-1D-Myo-Inositol 3,4,5-Trisphosphate | cytoplasm | - | Pip5k1a or Pip5k1c or Pip5k1b | -
Phosphatidylinositol-3, 4, 5-Trisphosphate 3-Phosphatase | Water + 1-Phosphatidyl-1D-Myo-Inositol 3,4,5-Trisphosphate -> Orthophosphate + 1-Phosphatidyl-1D-Myo-Inositol 3,5-Bisphosphate | cytoplasm | - | Tpte or Pten | -
HMR 6545 | Water + 1-Phosphatidyl-1D-Myo-Inositol 3,5-Bisphosphate -> Orthophosphate + 1-Phosphatidyl-1D-Myo-Inositol 3-Phosphate | cytoplasm | - | Mtmr7 or Phpt1 or Mtmr1 or Mtmr2 or Mtmr6 or Tns2 or Nt5dc3 or Fig4 or Plppr5 or Nt5c or Sgpp1 or Ctdspl2 or Ptprq or Dusp11 or Ptpdc1 or Plpp7 or Sgpp2 or Mtmr14 or Inppl1 or Pmpca or Inpp5f or Nt5m or Plpp6 or Sacm1l or Mdp1 | -
Phosphatidylinositol 3-phosphate 4-kinase | Adenosine Triphosphate + 1-Phosphatidyl-1D-Myo-Inositol 3-Phosphate -> Adenosine Diphosphate + Proton + 1-Phosphatidyl-1D-Myo-Inositol 3,4-Bisphosphate | cytoplasm | - | Pi4k2a or Pi4ka or Pip5k1a or Pip5k1c or Pip5k1b or Pi4kb | -
1-Phosphatidyl-1D-Myo-Inositol-3, 4-Bisphosphate 4-Phosphohydrolase | Water + 1-Phosphatidyl-1D-Myo-Inositol 3,4-Bisphosphate -> Orthophosphate + 1-Phosphatidyl-1D-Myo-Inositol 3-Phosphate | cytoplasm | - | Inpp4a or Inpp4b | -
Phosphatidylinositol 3-phosphate 5-kinase | Adenosine Triphosphate + 1-Phosphatidyl-1D-Myo-Inositol 3-Phosphate -> Adenosine Diphosphate + Proton + 1-Phosphatidyl-1D-Myo-Inositol 3,5-Bisphosphate | cytoplasm | - | Pip5k1a or Pip5k1c or Pip5k1b | -
1-Phosphatidylinositol-4-Phosphate 5-Kinase | Adenosine Triphosphate + 1-Phosphatidyl-1D-Myo-Inositol 3,5-Bisphosphate -> Adenosine Diphosphate + Proton + 1-Phosphatidyl-1D-Myo-Inositol 3,4,5-Trisphosphate | cytoplasm | - | Pip5k1b or Pip5k1a or Pip5kl1 or Pip5k1c | -
Phosphatidylinositol-3, 4, 5-Trisphosphate 3-Phosphatase | Water + 1-Phosphatidyl-1D-Myo-Inositol 3,4-Bisphosphate -> Orthophosphate + 1-Phosphatidyl-1D-Myo-Inositol 4-Phosphate | cytoplasm | - | Tpte or Pten | -
Phosphatidylinositol 4-phosphate phospholipase C | Water + 1-Phosphatidyl-1D-Myo-Inositol 4-Phosphate -> Proton + Diglyceride + (1R,2R,3R,4R,5R,6S)-2,3,5,6-Tetrahydroxy-4-(Phosphonatooxy)Cyclohexyl Phosphate | cytoplasm | - | Plcb1 or Plce1 or Plch2 or Plcd3 or Plcz1 or Plch1 or Plcl1 or Plcb3 or Plcd1 or Plcxd2 or Plcb4 or Plcg1 or Plcg2 or Plcb2 or Plcd4 | -
Phosphatidylinositol-4-phosphate 4-phosphatase | Water + 1-Phosphatidyl-1D-Myo-Inositol 4-Phosphate -> Orthophosphate + 1-Phosphatidyl-1D-Myo-Inositol | cytoplasm | - | - | -
Phosphatidylinositol 5-kinase | Adenosine Triphosphate + 1-Phosphatidyl-1D-Myo-Inositol -> Adenosine Diphosphate + Proton + 1-Phosphatidyl-1D-Myo-Inositol 5-Phosphate | cytoplasm | - | Pip5k1a or Pip5k1c or Pip5k1b | -
Phosphatidylinositol-5-phosphate 4-kinase | Adenosine Triphosphate + 1-Phosphatidyl-1D-Myo-Inositol 5-Phosphate -> Adenosine Diphosphate + Proton + Phosphatidylinositol 4,5-Bisphosphate | cytoplasm | - | Pi4ka or Pi4k2a or Pi4kb | -
Phosphatidylinositol-4,5-bisphosphate 4-phosphatase | Water + Phosphatidylinositol 4,5-Bisphosphate -> Orthophosphate + 1-Phosphatidyl-1D-Myo-Inositol 5-Phosphate | cytoplasm | - | - | -
Phosphatidylinositol-3, 4, 5-Trisphosphate 3-Phosphatase | Water + 1-Phosphatidyl-1D-Myo-Inositol 5-Phosphate -> Orthophosphate + 1-Phosphatidyl-1D-Myo-Inositol | cytoplasm | - | Tpte or Pten | -
Phosphatidylinositol phospholipase C | Water + 1-Phosphatidyl-1D-Myo-Inositol -> Proton + Diglyceride + 1D-Myo-Inositol 1-Phosphate | cytoplasm | - | Plcb1 or Plcg2 or Plch1 or Plcd3 or Plcz1 or Plcd4 or Plch2 or Plcg1 or Plce1 or Plcxd2 or Plcb4 or Plcb3 or Plcl1 or Plcb2 or Plcd1 | -
Phosphatidylinositol 3-kinase | Adenosine Triphosphate + 1-Phosphatidyl-1D-Myo-Inositol -> Adenosine Diphosphate + Proton + 1-Phosphatidyl-1D-Myo-Inositol 3-Phosphate | cytoplasm | - | (Pik3r1 and Pik3cb) or (Pik3r5 and Pik3cg) or (Pik3ca and Pik3r1) or (Pik3cd and Pik3r1) or Pik3c2b or Pik3c2a or (Pik3cd and Pik3r2) or (Pik3r1 and Pik3cd) or (Pik3r2 and Pik3cb) or Pik3c2g or (Pik3ca and Pik3r3) or (Pik3cb and Pik3r1) or (Hcst and Pik3cg) or (Pik3cb and Pik3r3) or (Pik3r2 and Pik3ca) or Pik3c3 or (Pik3cd and Pik3r3) or (Pik3r1 and Pik3ca) | -
Phosphatidylinositol-5-phosphate 3-kinase | Adenosine Triphosphate + 1-Phosphatidyl-1D-Myo-Inositol 5-Phosphate -> Adenosine Diphosphate + Proton + 1-Phosphatidyl-1D-Myo-Inositol 3,5-Bisphosphate | cytoplasm | - | (Pik3r1 and Pik3cb) or (Pik3r5 and Pik3cg) or (Pik3r1 and Pik3ca) or (Pik3cd and Pik3r1) or Pik3c2b or Pik3c2a or (Pik3cd and Pik3r2) or (Pik3r1 and Pik3cd) or (Pik3r2 and Pik3cb) or (Pik3ca and Pik3r1) or Pik3c2g or (Pik3ca and Pik3r3) or (Pik3cb and Pik3r1) or (Hcst and Pik3cg) or (Pik3cb and Pik3r3) or (Pik3r2 and Pik3ca) or Pik3c3 or (Pik3cd and Pik3r3) | -
Phosphatidylinositol-4,5-bisphosphate 5-phosphatase | Water + Phosphatidylinositol 4,5-Bisphosphate -> Orthophosphate + 1-Phosphatidyl-1D-Myo-Inositol 4-Phosphate | cytoplasm | - | Synj1 or Inpp5e or Ocrl or Synj2 or Inpp5b | -
Phosphatidylinositol 4-phosphate 3-kinase | Adenosine Triphosphate + 1-Phosphatidyl-1D-Myo-Inositol 4-Phosphate -> Adenosine Diphosphate + Proton + 1-Phosphatidyl-1D-Myo-Inositol 3,4-Bisphosphate | cytoplasm | - | (Pik3cb and Pik3r1) or (Pik3r2 and Pik3ca) or (Pik3cd and Pik3r2) or Pik3c2b or Pik3c2a or (Pik3cd and Pik3r3) or (Pik3cd and Pik3r1) or (Pik3cb and Pik3r3) or (Pik3r1 and Pik3ca) or Pik3c2g or (Pik3r2 and Pik3cb) or (Pik3r5 and Pik3cg) or (Pik3r1 and Pik3cd) or (Pik3ca and Pik3r3) or (Pik3ca and Pik3r1) or (Hcst and Pik3cg) or (Pik3r1 and Pik3cb) | -
Phosphatidylinositol 4,5-bisphosphate phospholipase C | Water + Phosphatidylinositol 4,5-Bisphosphate -> Proton + Diglyceride + 1D-Myo-Inositol 1,4,5-Trisphosphate | cytoplasm | - | Plcb1 or Plcg2 or Plch2 or Plcd3 or Plcz1 or Plcd4 or Plcb2 or Plcg1 or Plce1 or Plcd1 or Plcb4 or Plcb3 or Plcl1 or Plcxd2 or Plch1 | -
Phosphatidylinositol-3,4,5-trisphosphate 3-phosphatase, nuclear | Water + 1-Phosphatidyl-1D-Myo-Inositol 3,4,5-Trisphosphate -> Phosphatidylinositol 4,5-Bisphosphate + Orthophosphate | nucleus | - | Pten | -
Phosphatidylinositol 4,5-bisphosphate 3-kinase, nuclear | Adenosine Triphosphate + Phosphatidylinositol 4,5-Bisphosphate -> Proton + Adenosine Diphosphate + 1-Phosphatidyl-1D-Myo-Inositol 3,4,5-Trisphosphate | nucleus | - | - | -
5 diphosphoinositol 1 2 3 4 6 pentakisphosphate diphosphohydrolase | Water + 5-Diphosphoinositol Pentakisphosphate -> Proton + Orthophosphate + Myo-Inositol Hexakisphosphate | cytoplasm | 3.6.1.52 | Ip6k3 or Ip6k1 | -
5 diphosphoinositol 1 2 3 4 6 pentakisphosphate synthase | Adenosine Triphosphate + Myo-Inositol Hexakisphosphate -> Adenosine Diphosphate + 5-Diphosphoinositol Pentakisphosphate | cytoplasm | 2.7.4.21 | Ip6k2 or Ppip5k2 or Ip6k3 or Ppip5k1 or Ip6k1 | -
Phosphatidylinositol-3, 4, 5-Trisphosphate 3-Phosphatase | Water + 1-Phosphatidyl-1D-Myo-Inositol 5-Phosphate -> Orthophosphate + 1-Phosphatidyl-1D-Myo-Inositol | Golgi | - | Tpte or Pten | -
1-Phosphatidylinositol-4-Phosphate 5-Kinase | Adenosine Triphosphate + 1-Phosphatidyl-1D-Myo-Inositol -> Proton + Adenosine Diphosphate + 1-Phosphatidyl-1D-Myo-Inositol 5-Phosphate | Golgi | - | Pip5k1b or Pip5k1a or Pip5kl1 or Pip5k1c | -

Genes: Inpp5d, Synj1, Inppl1, Inpp5j, Inpp5b, Inpp5e, Inpp5a, Inpp1, Itpka, Itpkc, Itpkb, Isyna1, Inpp4a, Inpp4b, Pten, Synj2, Pip5k1a, Pip5k1c, Pip5k1b, Pi4k2a, Pi4ka, Pi4kb, Pik3cb, Pik3r1, Pik3cd, Pik3r3, Pik3r2, Pik3ca, Hcst, Pik3cg, Pik3r5, Ocrl, Plcb1, Plcg2, Plch2, Plcd3, Plcz1, Plcd4, Plcb2, Plcg1, Plce1, Plcd1, Plcb4, Plcb3, Plcl1, Plcxd2, Plch1, Ip6k3, Ip6k1, Ip6k2, Impa1, Impa2, Mtmr1, Mtmr2, Mtmr7, Phpt1, Mtmr6, Tns2, Nt5dc3, Fig4, Plppr5, Nt5c, Sgpp1, Ctdspl2, Ptprq, Dusp11, Ptpdc1, Plpp7, Sgpp2, Mtmr14, Pmpca, Inpp5f, Nt5m, Plpp6, Sacm1l, Mdp1, Tpte, Minpp1, Itpk1, Pip5kl1, Ppip5k2, Ppip5k1, Pigf, Pigg, Pign, Pik3c2b, Pik3c2a, Pik3c2g, Pik3c3

Subsystem: Inositol phosphate metabolism